Vitamin B6 metabolism in Gardnerella vaginalis 5-1
Subsystem of 682148.3 (emmamglass/bacterialvaginosis_interactions), a genome-scale metabolic model of Gardnerella vaginalis 5-1. It holds 3 reactions and 2 genes.
The model file names no subsystems; reactions are grouped by the subsystem or pathway that their identifiers have in BiGG, VMH, KEGG or MetaCyc, so a group may be only a fragment of its pathway.
The model names genes by KEGG entries, such as gva:HMPREF0424_1019. These are probably homologs, not this organism's own genes.

- 4-(Phosphonooxy)-threonine + H2O → 4-Hydroxy-L-threonine + Phosphate in the cytosol. O-Phospho-4-hydroxy-L-threonine phospho-lyase (adding water) (EC 4.2.3.1), encoded by gva:HMPREF0424_1019.
- Pyridoxol + NADP ⇌ Pyridoxal + NADPH + H+ in the cytosol. PYRIDOXINE-4-DEHYDROGENASE-RXN (EC 1.1.1.65), encoded by gva:HMPREF0424_0214.
- ATP + Pyridoxal ⇌ ADP + Pyridoxal phosphate + H+ in the cytosol. ATP:pyridoxal 5'-phosphotransferase (EC 2.7.1.35), no gene assigned.

Genes: gva:HMPREF0424_1019, gva:HMPREF0424_0214